One subsystem of SRR9205560.asm1 (Gibbons-Lab/2021_microbiome_course_data), a genome-scale metabolic model of an organism or community that the file does not name: 3 reactions and 3 genes.
The model file names no subsystems; reactions are grouped by the subsystem or pathway that their identifiers have in BiGG, VMH, KEGG or MetaCyc, so a group may be only a fragment of its pathway.

1. L-aspartate oxidase, EC 1.4.1.21
   L-Aspartate + NAD+ → 2 H+ + Iminoaspartate + NADH  (cytosol)
   Genes: k141_156_200 or k141_1_57
   Rhea 42440, 42441; KEGG R07410; MetaNetX MNXR96089

2. L-aspartate oxidase, EC 1.4.1.21
   L-Aspartate + NADP+ → 2 H+ + Iminoaspartate + NADPH  (cytosol)
   Genes: k141_156_200 or k141_1_57
   Rhea 42444, 42445; KEGG R07407; MetaNetX MNXR96090

3. NAPRTase (rev), EC 2.4.2.11
   H+ + Nicotinate + 5-Phospho-alpha-D-ribose 1-diphosphate ⇌ Nicotinate D-ribonucleotide + Diphosphate  (cytosol)
   Genes: k141_79_10
   Rhea 13393, 13394; MetaNetX MNXR101910

Genes: k141_156_200, k141_1_57, k141_79_10

Subsystem: Nicotinate and nicotinamide metabolism